One subsystem of filtered-Reactions.tbl (DriesClose/Validation-PaRMMoSaHN), a genome-scale metabolic model of an organism or community that the file does not name: 24 reactions and 1 gene.

- H2O + NADP + 2,5-Dioxopentanoate <-> 2 H+ + 2-Oxoglutarate + NADPH in the cytosol. 2,5-dioxopentanoate:NADP+ 5-oxidoreductase (EC 1.2.1.3, 1.1.1.70), encoded by BCPNCO_19415.
- H2O + NAD + Acetaldehyde -> 2 H+ + NADH + Acetate in the cytosol. Acetaldehyde:NAD+ oxidoreductase (EC 1.2.1.3, 1.1.1.70), encoded by BCPNCO_19415.
- 2 H+ + NADH + beta-Alanine <-> H2O + NAD + 3-Aminopropanal in the cytosol. 3-aminopropanal:NAD+ oxidoreductase (EC 1.2.1.3, 1.1.1.70), encoded by BCPNCO_19415.
- H2O + NAD + D-Glyceraldehyde -> 2 H+ + NADH + Glycerate in the cytosol. D-Glyceraldehyde:NAD+ oxidoreductase (EC 1.2.1.3, 1.1.1.70), encoded by BCPNCO_19415.
- H2O + NADP + 4-Aminobutanal -> 2 H+ + NADPH + GABA in the cytosol. 4-Aminobutyraldehyde:NAD+ oxidoreductase (EC 1.2.1.3, 1.1.1.70), encoded by BCPNCO_19415.
- H2O + NAD + 4-Aminobutanal -> 2 H+ + NADH + GABA in the cytosol. 4-aminobutanal:NAD+ 1-oxidoreductase (EC 1.2.1.3, 1.1.1.70), encoded by BCPNCO_19415.
- H2O + NAD + Indoleacetaldehyde <-> 2 H+ + NADH + Indoleacetate in the cytosol. Indole-3-acetaldehyde:NAD+ oxidoreductase (EC 1.2.1.3, 1.1.1.70), encoded by BCPNCO_19415.
- H2O + NAD + 2-Propyn-1-al <-> 2 H+ + NADH + Propynoate in the cytosol. 2-Propyn-1-al:NAD+ oxidoreductase (EC 1.2.1.3, 1.1.1.70), encoded by BCPNCO_19415.
- 2 H2O + NAD + Glucurone -> 3 H+ + NADH + D-Glucarate in the cytosol. D-Glucuronolactone:NAD+ oxidoreductase (EC 1.2.1.3, 1.1.1.70), encoded by BCPNCO_19415.
- H2O + NAD + 4-Trimethylammoniobutanal <-> 2 H+ + NADH + gamma-butyrobetaine in the cytosol. 4-Trimethylammoniobutanal:NAD+ 1-oxidoreductase (EC 1.2.1.3, 1.1.1.70), encoded by BCPNCO_19415.
- H2O + NAD + Protocatechuatealdehyde <-> 2 H+ + NADH + Homoprotocatechuate in the cytosol. 3,4-Dihydroxyphenylacetaldehyde:NAD+ oxidoreductase (EC 1.2.1.3, 1.1.1.70), encoded by BCPNCO_19415.
- H2O + NAD + 3-Oxo-2-methylpropanoate <-> 2 H+ + NADH + Methylmalonate in the cytosol. (S)-Methylmalonate semialdehyde:NAD+ oxidoreductase (EC 1.2.1.3, 1.1.1.70), encoded by BCPNCO_19415.
- H2O + NAD + Imidazole acetaldehyde <-> 2 H+ + NADH + 4-Imidazoleacetate in the cytosol. Imidazole acetaldehyde:NAD+ oxidoreductase (EC 1.2.1.3, 1.1.1.70), encoded by BCPNCO_19415.
- H2O + NAD + 3alpha,7alpha-Dihydroxy-5beta-cholestan-26-al <-> 2 H+ + NADH + 3alpha,7alpha-Dihydroxy-5beta-cholestanate in the cytosol. 3alpha,7alpha-Dihydroxy-5beta-cholestan-26-al:NAD+ oxidoreductase (EC 1.2.1.3, 1.1.1.70), encoded by BCPNCO_19415.
- H2O + NAD + 3,4-Dihydroxymandelaldehyde <-> 2 H+ + NADH + Dihydroxymandelic acid in the cytosol. 3,4-Dihydroxymandelaldehyde:NAD+ oxidoreductase (EC 1.2.1.3, 1.1.1.70), encoded by BCPNCO_19415.
- H2O + NAD + 3-Methoxy-4-hydroxyphenylglycolaldehyde <-> 2 H+ + NADH + Vanillylmandelic acid in the cytosol. 3-Methoxy-4-hydroxyphenylglycolaldehyde:NAD+ oxidoreductase (EC 1.2.1.3, 1.1.1.70), encoded by BCPNCO_19415.
- H2O + NAD + 5-Hydroxyindoleacetaldehyde <-> 2 H+ + NADH + 5-Hydroxyindoleacetate in the cytosol. 5-Hydroxyindoleacetaldehyde:NAD+ oxidoreductase (EC 1.2.1.3, 1.1.1.70), encoded by BCPNCO_19415.
- H2O + NAD + N4-Acetylaminobutanal <-> 2 H+ + NADH + 4-Acetamidobutanoate in the cytosol. N4-Acetylaminobutanal:NAD+ oxidoreductase (EC 1.2.1.3, 1.1.1.70), encoded by BCPNCO_19415.
- H2O + NAD + 2-Chloroethanal <-> 2 H+ + NADH + Chloroacetic acid in the cytosol. Chloroacetaldehyde:NAD+ oxidoreductase (EC 1.2.1.3, 1.1.1.70), encoded by BCPNCO_19415.
- H2O + NAD + Perillaldehyde <-> 2 H+ + NADH + Perillic acid in the cytosol. Aldehyde:NAD+ oxidoreductase (EC 1.2.1.3, 1.1.1.70), encoded by BCPNCO_19415.
- H2O + NAD + octanal <-> 2 H+ + NADH + octanoate in the cytosol. 1-octanal dehydrogenase (NAD+) (EC 1.2.1.3, 1.1.1.70), encoded by BCPNCO_19415.
- H2O + NADP + Acetaldehyde -> 2 H+ + NADPH + Acetate in the cytosol. aldehyde dehydrogenase, putative / antiquitin, putative (EC 1.2.1.3, 1.1.1.70), encoded by BCPNCO_19415.
- H2O + NAD + 3-Butyn-1-al <-> 2 H+ + NADH + 3-Butynoate in the cytosol. 3-Butyn-1-al:NAD+ oxidoreductase (EC 1.2.1.3, 1.1.1.70), encoded by BCPNCO_19415.
- H2O + NAD + 2-Oxopropanal -> 2 H+ + Pyruvate + NADH in the cytosol. ALDEHYDE DEHYDROGENASE (EC 1.2.1.3, 1.1.1.70), encoded by BCPNCO_19415.

Subsystem: fatty acid alpha-oxidation II